Pathway: Degradation of flavonoids - Rhodococcus opacus B4
KEGG pathway rop00946
Organism: Rhodococcus opacus B4 (Prokaryotes > Bacteria > Actinomycetota > Rhodococcus)
Projected from a reference pathway through KEGG orthologs, so not all of it need apply to this organism.
Class: Metabolism > Biosynthesis of other secondary metabolites

Flavonoids are polyphenolic compounds with the C6-C3-C6 skeleton structure. Natural flavonoids, including their O-glycoside and C-glycoside forms, are synthesized as plant secondary metabolites and thus ubiquitously found in foods of plant origin. Because of the potential health benefits of dietary flavonoids, there has been much interest in characterizing the involvement of gut microbiome and identifying key metabolites and their interactions. For example, equol metabolized from soy products is known to have estrogenic activity.

Reactions:
* Daidzin => Daidzein. Daidzin + H2O <=> Daidzein + beta-D-Glucose (R13051, EC 3.2.1.21). Catalysed by beta-glucosidase: ROP_07590.
* Genistin => Genistein. Genistin + H2O <=> Genistein + beta-D-Glucose (R13052, EC 3.2.1.21). Catalysed by beta-glucosidase: ROP_07590.
* Isoquercitrin => Quercetin. Isoquercitrin + H2O <=> Quercetin + beta-D-Glucose (R13065, EC 3.2.1.21). Catalysed by beta-glucosidase: ROP_07590.
* Naringenin 7-O-beta-D-glucoside => Naringenin. Naringenin 7-O-beta-D-glucoside + H2O <=> Naringenin + beta-D-Glucose (R13081, EC 3.2.1.21). Catalysed by beta-glucosidase: ROP_07590.
